NT5005 (franciscozorrilla/melanie_screen_GEMs): Pyrimidine metabolism
Organism: an organism or community that the file does not name
4 reactions and 4 genes.
The model file names no subsystems; reactions are grouped by the subsystem or pathway that their identifiers have in BiGG, VMH, KEGG or MetaCyc, so a group may be only a fragment of its pathway.

1. DCMP deaminase (DCMPDA), EC 3.5.4.12
   DCMP + H+ + H2O ⇌ DUMP + Ammonium  (cytosol)
   Genes: NZ_CP022413_2_490

2. Pyrimidine-nucleoside phosphorylase (cytosine) (PYNP1), EC 2.4.2.2
   Cytosine + Alpha-D-Ribose 1-phosphate → Cytidine + Phosphate  (cytosol)
   Genes: NZ_CP022413_2_2724

3. ITP:cytidine 5'-phosphotransferase (ITCY), EC 2.7.1.48
   Cytidine + ITP → CMP + H+ + IDP  (cytosol)
   Genes: NZ_CP022413_2_2100

4. Uridine kinase (ITP:Uridine) (URIK3), EC 2.7.1.48
   ITP + Uridine → H+ + IDP + UMP  (cytosol)
   Genes: NZ_CP022413_2_1641 or NZ_CP022413_2_2100